Urea cycle in Staphylococcus aureus HI049C
Subsystem of AGORA2 Staphylococcus aureus HI049C, a genome-scale metabolic model of Staphylococcus aureus HI049C, version 2.01. It holds 6 reactions and 8 genes.

reaction | equation | compartment | EC | gene rule | PMID
N-acetylglutamate synthase | Acetyl-CoA + L-glutamate => N-acetyl-L-glutamate(2-) + CoA + H+ | cytosol | 2.3.1.1 | 1157000.3.173_19_1.peg or 1157000.3.173_19_1.peg | -
Acetylornithine deacetylase, reversible | N(2)-acetyl-L-ornithine + H2O <=> Acetate + Ornithine | cytosol | 3.5.1.14, 3.5.1.16 | 1157000.3.175_8.peg or 1157000.3.877.peg | -
ornithine carbamoyltransferase | Carbamoyl phosphate + Ornithine <=> L-citrulline + H+ + phosphate | cytosol | 2.1.3.3 | 1157000.3.1085_21.peg or 1157000.3.2608_21.peg or 1157000.3.45_21.peg | -
N-acetyl-g-glutamyl-phosphate reductase | 2-acetamido-5-oxopentanoate + NADP+ + phosphate <=> N-acetyl-L-gamma-glutamyl phosphate(3-) + H+ + NADPH | cytosol | 1.2.1.38 | 1157000.3.172.peg | -
Arginase | L-arginine + H2O => Ornithine + Urea | cytosol | 3.5.3.1 | SW5_RS14805 | -
Spermidine Synthase | S-Adenosylmethioninamine + Putrescine => 5-Methylthioadenosine + H+ + Spermidine | cytosol | 2.5.1.16 | - | -

Genes: 1157000.3.173_19_1.peg, 1157000.3.175_8.peg, 1157000.3.877.peg, 1157000.3.172.peg, SW5_RS14805, 1157000.3.1085_21.peg, 1157000.3.2608_21.peg, 1157000.3.45_21.peg